One subsystem of iMM904_NADcorrected_1127_FTHFLm_Rintala_Aerobic (tlawrence3/Tasmanian-Devil), a genome-scale metabolic model of Saccharomyces cerevisiae S288C: 11 reactions and 16 genes.

1. Glycerophosphodiester phosphodiesterase Glycerophosphocholine, EC 3.1.4.2, 3.1.4.46
   sn Glycero 3 phosphocholine + H2O -> Choline + Glycerol 3 phosphate + H  (cytoplasm)
   Genes: GDE1 [YPL110C]

2. glycerol 3 phosphatase, EC 3.1.3.2, 3.1.3.21
   Glycerol 3 phosphate + H2O -> Glycerol + Phosphate  (cytoplasm)
   Genes: GPP2 [YER062C] or GPP1 [YIL053W]

3. Glycerol dehydrogenase NADP dependent, EC 1.1.1.156
   Glycerol + NADP+ -> Dihydroxyacetone + H + Nicotinamide adenine dinucleotide phosphate reduced  (cytoplasm)
   Genes: GCY1 [YOR120W]

4. dihydroxyacetone kinase, EC 2.7.1.29
   ATP + Dihydroxyacetone -> ADP + Dihydroxyacetone_phosphate + H  (cytoplasm)
   Genes: DAK1 [YML070W] or DAK2 [YFL053W]

5. glycerol 3 phosphate dehydrogenase NAD, EC 1.1.1.8, 1.1.1.94
   Dihydroxyacetone_phosphate + H + Nicotinamide adenine dinucleotide reduced -> Glycerol 3 phosphate + NAD+  (cytoplasm)
   Genes: GPD1 [YDL022W]

6. glycerol kinase, EC 2.7.1.30
   ATP + Glycerol -> ADP + Glycerol 3 phosphate + H  (cytoplasm)
   Genes: GUT1 [YHL032C]

7. glycerol 3 phosphate dehydrogenase NAD mitochondrial, EC 1.1.1.8, 1.1.1.94
   Dihydroxyacetone_phosphate + H + Nicotinamide adenine dinucleotide reduced -> Glycerol 3 phosphate + NAD+  (mitochondrion)
   Genes: GPD2 [YOL059W]

8. glycerol 3 phosphate dehydrogenase FAD mitochondrial, EC 1.1.5.3, 1.1.99.5
   FAD + Glycerol 3 phosphate -> Dihydroxyacetone_phosphate + FADH2  (mitochondrion)
   Genes: GUT2 [YIL155C]

9. phosphatidylcholine diacylglycerol acyltransferase
   1 2 Diacylglycerol yeast specific + Phosphatidylcholine yeast specific -> 1 Acyl sn glycerol 3 phosphocholine yeast specific + triglyceride yeast specific  (cytoplasm)
   Genes: LRO1 [YNR008W]

10. Triacylglycerol lipase yeast specific
   H2O + 0.01 triglyceride yeast specific -> 0.01 1 2 Diacylglycerol yeast specific + 0.02 Decanoate n C100 + 0.06 Dodecanoate n C120 + H + 0.27 Hexadecanoate n C160 + 0.17 Hexadecenoate n C161 + 0.05 octadecanoate n C180 + 0.24 octadecenoate n C181 + 0.09 octadecadienoate n C182 + 0.1 tetradecanoate n C140  (cytoplasm)
   Genes: TGL2 [YDR058C] or TGL3 [YMR313C]

11. triglycerol synthesis
   0.01 1 2 Diacylglycerol yeast specific + 0.02 Decanoyl CoA n C100CoA + 0.06 Dodecanoyl CoA n C120CoA + 0.17 Hexadecenoyl CoA n C161CoA + 0.09 Octadecynoyl CoA n C182CoA + 0.24 Octadecenoyl CoA n C181CoA + 0.27 Palmitoyl CoA n C160CoA + 0.05 Stearoyl CoA n C180CoA + 0.1 Tetradecanoyl CoA n C140CoA -> Coenzyme_A + 0.01 triglyceride yeast specific  (cytoplasm)
   Genes: DGA1 [YOR245C] or ARE1 [YCR048W] or ARE2 [YNR019W]

Genes: DAK1, DAK2, GPD1, GPD2, GUT2, GPP2, GPP1, GCY1, GUT1, GDE1, LRO1, TGL2, TGL3, DGA1, ARE1, ARE2

Subsystem: Glycerolipid Metabolism